A KEGG organism pathway
Organism: Methanocaldococcus bathoardescens (Prokaryotes > Archaea > Methanobacteriota > Methanocaldococcus) (part 1 of 4)
Derived from the reference map by orthology, which does not show that the pathway is active here.

Reaction sequence 1:
1. 2-Oxoglutarate + Acetyl-CoA <=> (R)-2-Hydroxybutane-1,2,4-tricarboxylate. Acetyl-CoA + H2O + 2-Oxoglutarate <=> (R)-2-Hydroxybutane-1,2,4-tricarboxylate + CoA (R00271, EC 2.3.3.14). Catalysed by methanogen homocitrate synthase: JH146_1425.
2. (R)-2-Hydroxybutane-1,2,4-tricarboxylate <=> (Z)-But-1-ene-1,2,4-tricarboxylate. (R)-2-Hydroxybutane-1,2,4-tricarboxylate <=> (Z)-But-1-ene-1,2,4-tricarboxylate + H2O (R03444, EC 4.2.1.114). Catalysed by methanogen homoaconitase large subunit: JH146_0954; methanogen homoaconitase small subunit: JH146_0454.
3. (Z)-But-1-ene-1,2,4-tricarboxylate <=> Homoisocitrate. Homoisocitrate <=> (Z)-But-1-ene-1,2,4-tricarboxylate + H2O (R04371, EC 4.2.1.114). Catalysed by methanogen homoaconitase large subunit: JH146_0954; methanogen homoaconitase small subunit: JH146_0454.
  Alternative to steps 2-3: (R)-2-Hydroxybutane-1,2,4-tricarboxylate <=> Homoisocitrate (R09720, EC 4.2.1.114). Catalysed by methanogen homoaconitase large subunit: JH146_0954; methanogen homoaconitase small subunit: JH146_0454.
4. Homoisocitrate <=> 2-Oxoadipate. Homoisocitrate + NAD+ <=> 2-Oxoadipate + CO2 + NADH + H+ (R01934, EC 1.1.1.87). Catalysed by methanogen homoisocitrate dehydrogenase: JH146_0764.
5. 2-Oxoadipate + Acetyl-CoA <=> (R)-(Homo)2-citrate. 2-Oxoadipate + Acetyl-CoA + H2O <=> (R)-(Homo)2-citrate + CoA (R08331, EC 2.3.3.-). Catalysed by methanogen homocitrate synthase: JH146_1425.
6. (R)-(Homo)2-citrate <=> cis-(Homo)2-aconitate. (R)-(Homo)2-citrate <=> cis-(Homo)2-aconitate + H2O (R10392, EC 4.2.1.114). Catalysed by methanogen homoaconitase large subunit: JH146_0954; methanogen homoaconitase small subunit: JH146_0454.
7. cis-(Homo)2-aconitate <=> (-)-threo-Iso(homo)2-citrate. cis-(Homo)2-aconitate + H2O <=> (-)-threo-Iso(homo)2-citrate (R10393, EC 4.2.1.114). Catalysed by methanogen homoaconitase large subunit: JH146_0954; methanogen homoaconitase small subunit: JH146_0454.
  Alternative to steps 6-7: (R)-(Homo)2-citrate <=> (-)-threo-Iso(homo)2-citrate (R10391, EC 4.2.1.114). Catalysed by methanogen homoaconitase large subunit: JH146_0954; methanogen homoaconitase small subunit: JH146_0454.
8. (-)-threo-Iso(homo)2-citrate <=> 2-Oxopimelate. (-)-threo-Iso(homo)2-citrate + NAD+ <=> 2-Oxopimelate + CO2 + NADH + H+ (R08214, EC 1.1.1.-). Catalysed by methanogen homoisocitrate dehydrogenase: JH146_0764.
9. 2-Oxopimelate + Acetyl-CoA <=> (R)-(Homo)3-citrate. 2-Oxopimelate + Acetyl-CoA + H2O <=> (R)-(Homo)3-citrate + CoA (R08332, EC 2.3.3.-). Catalysed by methanogen homocitrate synthase: JH146_1425.
10. (R)-(Homo)3-citrate <=> cis-(Homo)3-aconitate. (R)-(Homo)3-citrate <=> cis-(Homo)3-aconitate + H2O (R10395, EC 4.2.1.114). Catalysed by methanogen homoaconitase large subunit: JH146_0954; methanogen homoaconitase small subunit: JH146_0454.
11. cis-(Homo)3-aconitate <=> (-)-threo-Iso(homo)3-citrate. cis-(Homo)3-aconitate + H2O <=> (-)-threo-Iso(homo)3-citrate (R10396, EC 4.2.1.114). Catalysed by methanogen homoaconitase large subunit: JH146_0954; methanogen homoaconitase small subunit: JH146_0454.
  Alternative to steps 10-11: (R)-(Homo)3-citrate <=> (-)-threo-Iso(homo)3-citrate (R10394, EC 4.2.1.114). Catalysed by methanogen homoaconitase large subunit: JH146_0954; methanogen homoaconitase small subunit: JH146_0454.
12. (-)-threo-Iso(homo)3-citrate <=> 2-Oxosuberate. (-)-threo-Iso(homo)3-citrate + NAD+ <=> 2-Oxosuberate + CO2 + NADH + H+ (R08215, EC 1.1.1.-). Catalysed by methanogen homoisocitrate dehydrogenase: JH146_0764.

Reaction sequence 2:
1. Uroporphyrinogen III <=> Precorrin 2. 2 S-Adenosyl-L-methionine + Uroporphyrinogen III <=> 2 S-Adenosyl-L-homocysteine + Precorrin 2 (R03194, EC 2.1.1.107). Catalysed by uroporphyrin-III C-methyltransferase: JH146_1263.
2. Precorrin 2 <=> Sirohydrochlorin. Precorrin 2 + NAD+ <=> Sirohydrochlorin + NADH + H+ (R03947, EC 1.3.1.76). Catalysed by precorrin-2 dehydrogenase: JH146_0015.
3. Sirohydrochlorin <=> Cobalt-sirohydrochlorin. Sirohydrochlorin + Cobalt ion <=> Cobalt-sirohydrochlorin + 2 H+ (R05807, EC 4.99.1.3). Catalysed by sirohydrochlorin cobalto/nickelchelatase: JH146_1257.
4. Cobalt-sirohydrochlorin <=> Cobalt-factor III. Cobalt-sirohydrochlorin + S-Adenosyl-L-methionine <=> Cobalt-factor III + S-Adenosyl-L-homocysteine (R05808, EC 2.1.1.151). Catalysed by precorrin-2/cobalt-factor-2 C20-methyltransferase: JH146_1124.
5. Cobalt-factor III <=> Cobalt-precorrin 4. S-Adenosyl-L-methionine + Cobalt-factor III + Reduced acceptor <=> S-Adenosyl-L-homocysteine + Cobalt-precorrin 4 + Acceptor (R11580, EC 2.1.1.272). Catalysed by precorrin-3B C17-methyltransferase / cobalt-factor III methyltransferase: JH146_1089.
6. Cobalt-precorrin 4 <=> Cobalt-precorrin 5A. Cobalt-precorrin 4 + S-Adenosyl-L-methionine <=> Cobalt-precorrin 5A + S-Adenosyl-L-homocysteine (R05810, EC 2.1.1.271). Catalysed by precorrin-4/cobalt-precorrin-4 C11-methyltransferase: JH146_0297.
7. Cobalt-precorrin 5A <=> Cobalt-precorrin 5B. Cobalt-precorrin 5A + H2O <=> Cobalt-precorrin 5B + Acetaldehyde (R07772, EC 3.7.1.12). Catalysed by cobalt-precorrin 5A hydrolase: JH146_0703.
8. Cobalt-precorrin 5B <=> Cobalt-precorrin 6. Cobalt-precorrin 5B + S-Adenosyl-L-methionine <=> Cobalt-precorrin 6 + S-Adenosyl-L-homocysteine (R07773, EC 2.1.1.195). Catalysed by cobalt-precorrin-5B (C1)-methyltransferase: JH146_1527.
9. Cobalt-precorrin 6 <=> Cobalt-dihydro-precorrin 6. Cobalt-precorrin 6 + NADH + H+ <=> Cobalt-dihydro-precorrin 6 + NAD+ (R05812, EC 1.3.1.106). Catalysed by precorrin-6A/cobalt-precorrin-6A reductase: JH146_0183.
10. Cobalt-dihydro-precorrin 6 <=> Cobalt-precorrin 7. Cobalt-dihydro-precorrin 6 + S-Adenosyl-L-methionine <=> Cobalt-precorrin 7 + S-Adenosyl-L-homocysteine + CO2 (R07774, EC 2.1.1.196). Catalysed by cobalt-precorrin-6B (C15)-methyltransferase: JH146_1437.
11. Cobalt-precorrin 7 <=> Cobalt-precorrin 8. Cobalt-precorrin 7 + S-Adenosyl-L-methionine <=> Cobalt-precorrin 8 + S-Adenosyl-L-homocysteine (R07775, EC 2.1.1.289). Catalysed by cobalt-precorrin-7 (C5)-methyltransferase: JH146_0367.
12. Cobalt-precorrin 8 <=> Cobyrinate (R05814, EC 5.4.99.60). Catalysed by precorrin-8X/cobalt-precorrin-8 methylmutase: JH146_1297.
13. Cobyrinate <=> Cob(II)yrinate a,c diamide. Cobyrinate + 2 L-Glutamine + 2 ATP + 2 H2O <=> Cob(II)yrinate a,c diamide + 2 L-Glutamate + 2 ADP + 2 Orthophosphate (R05815, EC 6.3.5.11). Catalysed by cobyrinic acid a,c-diamide synthase: JH146_0542.

Reaction sequence 3:
1. alpha-D-Glucose <=> alpha-D-Glucose 6-phosphate. alpha-D-Glucose + ADP <=> alpha-D-Glucose 6-phosphate + AMP (R09085, EC 2.7.1.147). Catalysed by ADP-dependent phosphofructokinase/glucokinase: JH146_0031.
2. alpha-D-Glucose 6-phosphate <=> D-Fructose 6-phosphate (R13199, EC 5.3.1.9). Catalysed by glucose-6-phosphate isomerase: JH146_0030.
3. D-Fructose 6-phosphate <=> D-Fructose 1,6-bisphosphate. ADP + D-Fructose 6-phosphate <=> AMP + D-Fructose 1,6-bisphosphate (R05805, EC 2.7.1.146). Catalysed by ADP-dependent phosphofructokinase/glucokinase: JH146_0031.
4. D-Fructose 1,6-bisphosphate <=> Glycerone phosphate + D-Glyceraldehyde 3-phosphate (R01068, EC 4.1.2.13). Catalysed by fructose 1,6-bisphosphate aldolase/phosphatase: JH146_0875; fructose-bisphosphate aldolase / 6-deoxy-5-ketofructose 1-phosphate synthase: JH146_0289; fructose-bisphosphate aldolase / 2-amino-3,7-dideoxy-D-threo-hept-6-ulosonate synthase: JH146_1314.
5. Glycerone phosphate <=> D-Glyceraldehyde 3-phosphate. D-Glyceraldehyde 3-phosphate <=> Glycerone phosphate (R01015, EC 5.3.1.1). Catalysed by triosephosphate isomerase (TIM): JH146_0144.
6. D-Glyceraldehyde 3-phosphate <=> 3-Phospho-D-glyceroyl phosphate. D-Glyceraldehyde 3-phosphate + Orthophosphate + NAD+ <=> 3-Phospho-D-glyceroyl phosphate + NADH + H+ (R01061, EC 1.2.1.59). Catalysed by glyceraldehyde-3-phosphate dehydrogenase (NAD(P)+) (phosphorylating): JH146_0701. Alternatively: D-Glyceraldehyde 3-phosphate + Orthophosphate + NADP+ <=> 3-Phospho-D-glyceroyl phosphate + NADPH + H+ (R01063, EC 1.2.1.59). Catalysed by glyceraldehyde-3-phosphate dehydrogenase (NAD(P)+) (phosphorylating): JH146_0701.
7. 3-Phospho-D-glyceroyl phosphate <=> 3-Phospho-D-glycerate. ATP + 3-Phospho-D-glycerate <=> ADP + 3-Phospho-D-glyceroyl phosphate (R01512, EC 2.7.2.3). Catalysed by phosphoglycerate kinase: JH146_0862.
  Alternative to steps 6-7: D-Glyceraldehyde 3-phosphate <=> 3-Phospho-D-glycerate. D-Glyceraldehyde 3-phosphate + H2O + 2 Oxidized ferredoxin <=> 3-Phospho-D-glycerate + 2 H+ + 2 Reduced ferredoxin (R07159, EC 1.2.7.6). Catalysed by glyceraldehyde-3-phosphate dehydrogenase (ferredoxin): JH146_0660.
8. 3-Phospho-D-glycerate <=> 2-Phospho-D-glycerate. 2-Phospho-D-glycerate <=> 3-Phospho-D-glycerate (R01518, EC 5.4.2.12). Catalysed by 2,3-bisphosphoglycerate-independent phosphoglycerate mutase: JH146_0023, JH146_0276.
9. 2-Phospho-D-glycerate <=> Phosphoenolpyruvate. 2-Phospho-D-glycerate <=> Phosphoenolpyruvate + H2O (R00658, EC 4.2.1.11). Catalysed by enolase 1/2/3: JH146_1568.
10. Phosphoenolpyruvate <=> Pyruvate. ATP + Pyruvate <=> ADP + Phosphoenolpyruvate (R00200, EC 2.7.1.40). Catalysed by pyruvate kinase: JH146_0769.

Reaction sequence 4:
1. CO2 <=> Formylmethanofuran. Formylmethanofuran + 2 Oxidized ferredoxin + H2O <=> Methanofuran + 2 Reduced ferredoxin + CO2 + 2 H+ (R03015, EC 1.2.7.12). Catalysed by formylmethanofuran dehydrogenase subunit A: JH146_0673, JH146_1420; formylmethanofuran dehydrogenase subunit B: JH146_0648, JH146_1417; formylmethanofuran dehydrogenase subunit C: JH146_0671, JH146_1419; formylmethanofuran dehydrogenase subunit D: JH146_0674; 4Fe-4S ferredoxin: JH146_0677; 4Fe-4S ferredoxin: JH146_0676; 4Fe-4S ferredoxin: JH146_0675; formylmethanofuran dehydrogenase subunit E: JH146_0110, JH146_1421.
2. Formylmethanofuran <=> 5-Formyl-5,6,7,8-tetrahydromethanopterin. Formylmethanofuran + 5,6,7,8-Tetrahydromethanopterin <=> Methanofuran + 5-Formyl-5,6,7,8-tetrahydromethanopterin (R03390, EC 2.3.1.101). Catalysed by formylmethanofuran--tetrahydromethanopterin N-formyltransferase: JH146_0889.
3. 5-Formyl-5,6,7,8-tetrahydromethanopterin <=> 5,10-Methenyltetrahydromethanopterin. 5,10-Methenyltetrahydromethanopterin + H2O <=> 5-Formyl-5,6,7,8-tetrahydromethanopterin + H+ (R03464, EC 3.5.4.27). Catalysed by methenyltetrahydromethanopterin cyclohydrolase: JH146_0538.
4. 5,10-Methenyltetrahydromethanopterin <=> 5,10-Methylenetetrahydromethanopterin. 5,10-Methylenetetrahydromethanopterin + Coenzyme F420 + H+ <=> 5,10-Methenyltetrahydromethanopterin + Reduced coenzyme F420 (R04456, EC 1.5.98.1). Catalysed by methylenetetrahydromethanopterin dehydrogenase: JH146_0907. Alternatively: 5,10-Methenyltetrahydromethanopterin + Hydrogen <=> 5,10-Methylenetetrahydromethanopterin + H+ (R04455, EC 1.12.98.2). Catalysed by 5,10-methenyltetrahydromethanopterin hydrogenase: JH146_1110.
5. 5,10-Methylenetetrahydromethanopterin <=> 5-Methyl-5,6,7,8-tetrahydromethanopterin. 5,10-Methylenetetrahydromethanopterin + Reduced coenzyme F420 <=> 5-Methyl-5,6,7,8-tetrahydromethanopterin + Coenzyme F420 (R04464, EC 1.5.98.2). Catalysed by 5,10-methylenetetrahydromethanopterin reductase: JH146_0139.
6. 5-Methyl-5,6,7,8-tetrahydromethanopterin + Coenzyme M => 2-(Methylthio)ethanesulfonate. 5-Methyl-5,6,7,8-tetrahydromethanopterin + Coenzyme M + 2 Sodium cation(side 1) <=> 5,6,7,8-Tetrahydromethanopterin + 2-(Methylthio)ethanesulfonate + 2 Sodium cation(side 2) (R04347, EC 7.2.1.4). Catalysed by tetrahydromethanopterin S-methyltransferase subunit A: JH146_1049; tetrahydromethanopterin S-methyltransferase subunit B: JH146_1050, JH146_1052; tetrahydromethanopterin S-methyltransferase subunit C: JH146_1051, JH146_1053; tetrahydromethanopterin S-methyltransferase subunit D: JH146_1054; tetrahydromethanopterin S-methyltransferase subunit E: JH146_1055; tetrahydromethanopterin S-methyltransferase subunit G: JH146_1048; tetrahydromethanopterin S-methyltransferase subunit H: JH146_1047.
7. 2-(Methylthio)ethanesulfonate + Coenzyme B <=> Methane + Coenzyme M 7-mercaptoheptanoylthreonine-phosphate heterodisulfide. Coenzyme B + 2-(Methylthio)ethanesulfonate <=> Coenzyme M 7-mercaptoheptanoylthreonine-phosphate heterodisulfide + Methane (R04541, EC 2.8.4.1). Catalysed by methyl-coenzyme M reductase alpha subunit: JH146_0503, JH146_1056; methyl-coenzyme M reductase beta subunit: JH146_0505, JH146_1060; methyl-coenzyme M reductase gamma subunit: JH146_0504, JH146_1057.
8. Coenzyme M 7-mercaptoheptanoylthreonine-phosphate heterodisulfide <=> Coenzyme B + Coenzyme M. Coenzyme B + Coenzyme M + 2 Oxidized ferredoxin <=> Coenzyme M 7-mercaptoheptanoylthreonine-phosphate heterodisulfide + 2 Reduced ferredoxin + 2 H+ (R11931, EC 1.8.7.3). Catalysed by heterodisulfide reductase subunit A2: JH146_0654; heterodisulfide reductase subunit B2: JH146_1037; heterodisulfide reductase subunit C2: JH146_1036. Alternatively: Coenzyme B + Coenzyme M + 2 Coenzyme F420 + 2 Reduced ferredoxin + 2 H+ <=> Coenzyme M 7-mercaptoheptanoylthreonine-phosphate heterodisulfide + 2 Reduced coenzyme F420 + 2 Oxidized ferredoxin (R11928, EC 1.8.98.4). Catalysed by heterodisulfide reductase subunit A2: JH146_0654; heterodisulfide reductase subunit B2: JH146_1037; heterodisulfide reductase subunit C2: JH146_1036. Alternatively: Coenzyme B + Coenzyme M + 2 Reduced ferredoxin + 2 H+ <=> Coenzyme M 7-mercaptoheptanoylthreonine-phosphate heterodisulfide + 2 Oxidized ferredoxin + 2 Hydrogen (R11943, EC 1.8.98.5). Catalysed by heterodisulfide reductase subunit A2: JH146_0654; heterodisulfide reductase subunit B2: JH146_1037; heterodisulfide reductase subunit C2: JH146_1036; F420-non-reducing hydrogenase large subunit: JH146_0651; F420-non-reducing hydrogenase small subunit: JH146_0652. Alternatively: Coenzyme B + Coenzyme M + 2 Reduced ferredoxin + 2 CO2 + 2 H+ <=> Coenzyme M 7-mercaptoheptanoylthreonine-phosphate heterodisulfide + 2 Oxidized ferredoxin + 2 Formate (R11944, EC 1.8.98.6). Catalysed by formate dehydrogenase (coenzyme F420) beta subunit: JH146_0281; heterodisulfide reductase subunit A2: JH146_0654; heterodisulfide reductase subunit B2: JH146_1037; heterodisulfide reductase subunit C2: JH146_1036; formate dehydrogenase (coenzyme F420) alpha subunit: JH146_0247, JH146_0280.

Reaction sequence 5:
1. Pyruvate <=> (S)-2-Acetolactate. (S)-2-Acetolactate + CO2 <=> 2 Pyruvate (R00226, EC 2.2.1.6). Catalysed by acetolactate synthase I/II/III large subunit: JH146_0233, JH146_1236; acetolactate synthase I/III small subunit: JH146_1640.
2. (S)-2-Acetolactate <=> 3-Hydroxy-3-methyl-2-oxobutanoic acid (R05071, EC 1.1.1.86). Catalysed by ketol-acid reductoisomerase: JH146_0130.
3. 3-Hydroxy-3-methyl-2-oxobutanoic acid => (R)-2,3-Dihydroxy-3-methylbutanoate. (R)-2,3-Dihydroxy-3-methylbutanoate + NADP+ <=> 3-Hydroxy-3-methyl-2-oxobutanoic acid + NADPH + H+ (R04440, EC 1.1.1.86). Catalysed by ketol-acid reductoisomerase: JH146_0130.
  Alternative to steps 2-3: (S)-2-Acetolactate => (R)-2,3-Dihydroxy-3-methylbutanoate. (R)-2,3-Dihydroxy-3-methylbutanoate + NADP+ <=> (S)-2-Acetolactate + NADPH + H+ (R04439, EC 1.1.1.86). Catalysed by ketol-acid reductoisomerase: JH146_0130.
4. (R)-2,3-Dihydroxy-3-methylbutanoate <=> 3-Methyl-2-oxobutanoic acid. (R)-2,3-Dihydroxy-3-methylbutanoate <=> 3-Methyl-2-oxobutanoic acid + H2O (R04441, EC 4.2.1.9). Catalysed by dihydroxy-acid dehydratase: JH146_0449.
5. 3-Methyl-2-oxobutanoic acid <=> L-Valine. L-Valine + 2-Oxoglutarate <=> 3-Methyl-2-oxobutanoic acid + L-Glutamate (R01214, EC 2.6.1.42). Catalysed by branched-chain amino acid aminotransferase: JH146_0949.
6. New starting compound: 2-Oxobutanoate <=> (S)-2-Aceto-2-hydroxybutanoate. Pyruvate + 2-Oxobutanoate <=> (S)-2-Aceto-2-hydroxybutanoate + CO2 (R08648, EC 2.2.1.6). Catalysed by acetolactate synthase I/II/III large subunit: JH146_0233, JH146_1236; acetolactate synthase I/III small subunit: JH146_1640.
7. (S)-2-Aceto-2-hydroxybutanoate <=> (R)-3-Hydroxy-3-methyl-2-oxopentanoate (R05069, EC 1.1.1.86). Catalysed by ketol-acid reductoisomerase: JH146_0130.
8. (R)-3-Hydroxy-3-methyl-2-oxopentanoate => (R)-2,3-Dihydroxy-3-methylpentanoate. (R)-2,3-Dihydroxy-3-methylpentanoate + NADP+ <=> (R)-3-Hydroxy-3-methyl-2-oxopentanoate + NADPH + H+ (R05068, EC 1.1.1.86). Catalysed by ketol-acid reductoisomerase: JH146_0130.
9. (R)-2,3-Dihydroxy-3-methylpentanoate <=> (S)-3-Methyl-2-oxopentanoic acid. (R)-2,3-Dihydroxy-3-methylpentanoate <=> (S)-3-Methyl-2-oxopentanoic acid + H2O (R05070, EC 4.2.1.9). Catalysed by dihydroxy-acid dehydratase: JH146_0449.
10. (S)-3-Methyl-2-oxopentanoic acid <=> L-Isoleucine. L-Isoleucine + 2-Oxoglutarate <=> (S)-3-Methyl-2-oxopentanoic acid + L-Glutamate (R02199, EC 2.6.1.42). Catalysed by branched-chain amino acid aminotransferase: JH146_0949.

Reaction sequence 6:
1. L-Aspartate <=> 4-Phospho-L-aspartate. ATP + L-Aspartate <=> ADP + 4-Phospho-L-aspartate (R00480, EC 2.7.2.4). Catalysed by aspartate kinase: JH146_0802.
2. 4-Phospho-L-aspartate <=> L-Aspartate 4-semialdehyde. L-Aspartate 4-semialdehyde + Orthophosphate + NADP+ <=> 4-Phospho-L-aspartate + NADPH + H+ (R02291, EC 1.2.1.11). Catalysed by aspartate-semialdehyde dehydrogenase: JH146_1598.
3. L-Aspartate 4-semialdehyde <=> (2S,4S)-4-Hydroxy-2,3,4,5-tetrahydrodipicolinate. L-Aspartate 4-semialdehyde + Pyruvate <=> (2S,4S)-4-Hydroxy-2,3,4,5-tetrahydrodipicolinate + H2O (R10147, EC 4.3.3.7). Catalysed by 4-hydroxy-tetrahydrodipicolinate synthase: JH146_1558.
4. (2S,4S)-4-Hydroxy-2,3,4,5-tetrahydrodipicolinate <=> 2,3,4,5-Tetrahydrodipicolinate. 2,3,4,5-Tetrahydrodipicolinate + NAD+ + H2O <=> (2S,4S)-4-Hydroxy-2,3,4,5-tetrahydrodipicolinate + NADH + H+ (R04198, EC 1.17.1.8). Catalysed by 4-hydroxy-tetrahydrodipicolinate reductase: JH146_1337. Alternatively: 2,3,4,5-Tetrahydrodipicolinate + NADP+ + H2O <=> (2S,4S)-4-Hydroxy-2,3,4,5-tetrahydrodipicolinate + NADPH + H+ (R04199, EC 1.17.1.8). Catalysed by 4-hydroxy-tetrahydrodipicolinate reductase: JH146_1337.
5. 2,3,4,5-Tetrahydrodipicolinate <=> LL-2,6-Diaminoheptanedioate. LL-2,6-Diaminoheptanedioate + 2-Oxoglutarate <=> 2,3,4,5-Tetrahydrodipicolinate + L-Glutamate + H2O (R07613, EC 2.6.1.83). Catalysed by LL-diaminopimelate aminotransferase: JH146_0149.
6. LL-2,6-Diaminoheptanedioate <=> meso-2,6-Diaminoheptanedioate (R02735, EC 5.1.1.7). Catalysed by diaminopimelate epimerase: JH146_0726.
7. meso-2,6-Diaminoheptanedioate <=> L-Lysine. meso-2,6-Diaminoheptanedioate <=> L-Lysine + CO2 (R00451, EC 4.1.1.20). Catalysed by diaminopimelate decarboxylase: JH146_0792.

Reaction sequence 7 (genes listed for only part of it):
1. Acetyl-CoA <=> Acetoacetyl-CoA. 2 Acetyl-CoA <=> CoA + Acetoacetyl-CoA (R00238, EC 2.3.1.9). Catalysed by acetyl-CoA C-acetyltransferase: JH146_0125.
2. Acetoacetyl-CoA + Acetyl-CoA <=> (S)-3-Hydroxy-3-methylglutaryl-CoA. (S)-3-Hydroxy-3-methylglutaryl-CoA + CoA <=> Acetyl-CoA + H2O + Acetoacetyl-CoA (R01978, EC 2.3.3.10). Catalysed by hydroxymethylglutaryl-CoA synthase: JH146_0128.
3. (S)-3-Hydroxy-3-methylglutaryl-CoA <=> (R)-Mevalonate. (R)-Mevalonate + CoA + 2 NADP+ <=> (S)-3-Hydroxy-3-methylglutaryl-CoA + 2 NADPH + 2 H+ (R02082, EC 1.1.1.34). Catalysed by hydroxymethylglutaryl-CoA reductase (NADPH): JH146_1195.
4. (R)-Mevalonate <=> (R)-5-Phosphomevalonate. ATP + (R)-Mevalonate <=> ADP + (R)-5-Phosphomevalonate (R02245, EC 2.7.1.36). Catalysed by mevalonate kinase: JH146_0041.
5. (R)-5-Phosphomevalonate <=> trans-Anhydromevalonate 5-phosphate. (R)-5-Phosphomevalonate <=> trans-Anhydromevalonate 5-phosphate + H2O (R12894, EC 4.2.1.182). Catalysed by phosphomecalonate degydratase small subunit: JH146_0335; phosphomecalonate degydratase large subunit: JH146_0315.
6. trans-Anhydromevalonate 5-phosphate <=> Isopentenyl phosphate. trans-Anhydromevalonate 5-phosphate <=> Isopentenyl phosphate + CO2 (R12895, EC 4.1.1.126). Catalysed by flavin prenyltransferase: JH146_0776; anhydromevalonate phosphate decarboxylase: JH146_0714.
7. From the product of step 3: (R)-Mevalonate <=> (R)-Mevalonate 3-phosphate. Reaction R10779. No gene is listed for this step.
8. (R)-Mevalonate 3-phosphate <=> (R)-Mevalonate 3,5-bisphosphate. Reaction R10780. No gene is listed for this step.
9. (R)-Mevalonate 3,5-bisphosphate <=> Isopentenyl phosphate. Reaction R10781. No gene is listed for this step.
10. Isopentenyl phosphate <=> Isopentenyl diphosphate. ATP + Isopentenyl phosphate <=> ADP + Isopentenyl diphosphate (R10093, EC 2.7.4.26). Catalysed by isopentenyl phosphate kinase: JH146_1549.
11. Isopentenyl diphosphate <=> Dimethylallyl diphosphate (R01123, EC 5.3.3.2). Catalysed by isopentenyl-diphosphate Delta-isomerase: JH146_1038.

Reaction sequence 8:
1. Acetyl-CoA <=> Pyruvate. 2 Reduced ferredoxin + Acetyl-CoA + CO2 + 2 H+ <=> 2 Oxidized ferredoxin + Pyruvate + CoA (R01196, EC 1.2.7.1, 1.2.7.11). Catalysed by pyruvate ferredoxin oxidoreductase alpha subunit: JH146_0157; pyruvate ferredoxin oxidoreductase beta subunit: JH146_0158; pyruvate ferredoxin oxidoreductase delta subunit: JH146_0156; pyruvate ferredoxin oxidoreductase gamma subunit: JH146_0155; 2-oxoglutarate/2-oxoacid ferredoxin oxidoreductase subunit alpha: JH146_0234; 2-oxoglutarate/2-oxoacid ferredoxin oxidoreductase subunit beta: JH146_0197.
2. Pyruvate <=> Oxaloacetate. ATP + Pyruvate + HCO3- <=> ADP + Orthophosphate + Oxaloacetate (R00344, EC 6.4.1.1). Catalysed by pyruvate carboxylase subunit A: JH146_0612; pyruvate carboxylase subunit B: JH146_0611.
3. Oxaloacetate <=> (S)-Malate. (S)-Malate + NAD+ <=> Oxaloacetate + NADH + H+ (R00342, EC 1.1.1.37). Catalysed by malate dehydrogenase: JH146_1406.
4. (S)-Malate <=> Fumarate. (S)-Malate <=> Fumarate + H2O (R01082, EC 4.2.1.2). Catalysed by fumarate hydratase subunit alpha: JH146_0332; fumarate hydratase subunit beta: JH146_0841.
5. Fumarate <=> Succinate. Fumarate + Coenzyme M + Coenzyme B <=> Succinate + Coenzyme M 7-mercaptoheptanoylthreonine-phosphate heterodisulfide (R10660, EC 1.3.4.1). Catalysed by fumarate reductase (CoM/CoB) subunit A: JH146_1538; fumarate reductase (CoM/CoB) subunit B: JH146_0495.
6. Succinate <=> Succinyl-CoA. ATP + Succinate + CoA <=> ADP + Orthophosphate + Succinyl-CoA (R00405, EC 6.2.1.5). Catalysed by succinyl-CoA synthetase alpha subunit: JH146_0478; succinyl-CoA synthetase beta subunit: JH146_1593.
7. Succinyl-CoA <=> 2-Oxoglutarate. 2 Reduced ferredoxin + Succinyl-CoA + CO2 + 2 H+ <=> 2 Oxidized ferredoxin + 2-Oxoglutarate + CoA (R01197, EC 1.2.7.11, 1.2.7.3). Catalysed by 2-oxoglutarate/2-oxoacid ferredoxin oxidoreductase subunit alpha: JH146_0234; 2-oxoglutarate/2-oxoacid ferredoxin oxidoreductase subunit beta: JH146_0197; 2-oxoglutarate ferredoxin oxidoreductase subunit delta: JH146_0011; 2-oxoglutarate ferredoxin oxidoreductase subunit gamma: JH146_0198.

Reaction sequence 9:
1. Chorismate <=> Anthranilate. Chorismate + Ammonia <=> Anthranilate + Pyruvate + H2O (R00985, EC 4.1.3.27). Catalysed by anthranilate synthase component I: JH146_0059; anthranilate synthase component II: JH146_1563. Alternatively: Chorismate + L-Glutamine <=> Anthranilate + Pyruvate + L-Glutamate (R00986, EC 4.1.3.27). Catalysed by anthranilate synthase component I: JH146_0059; anthranilate synthase component II: JH146_1563.
2. Anthranilate <=> N-(5-Phospho-D-ribosyl)anthranilate. N-(5-Phospho-D-ribosyl)anthranilate + Diphosphate <=> Anthranilate + 5-Phospho-alpha-D-ribose 1-diphosphate (R01073, EC 2.4.2.18). Catalysed by anthranilate phosphoribosyltransferase: JH146_1567.
3. N-(5-Phospho-D-ribosyl)anthranilate <=> 1-(2-Carboxyphenylamino)-1-deoxy-D-ribulose 5-phosphate (R03509, EC 5.3.1.24). Catalysed by phosphoribosylanthranilate isomerase: JH146_1363.
4. 1-(2-Carboxyphenylamino)-1-deoxy-D-ribulose 5-phosphate <=> Indoleglycerol phosphate. 1-(2-Carboxyphenylamino)-1-deoxy-D-ribulose 5-phosphate <=> Indoleglycerol phosphate + CO2 + H2O (R03508, EC 4.1.1.48). Catalysed by indole-3-glycerol phosphate synthase: JH146_0988.
5. Indoleglycerol phosphate <=> L-Tryptophan. L-Serine + Indoleglycerol phosphate <=> L-Tryptophan + D-Glyceraldehyde 3-phosphate + H2O (R02722, EC 4.2.1.20). Catalysed by tryptophan synthase alpha chain: JH146_0904; tryptophan synthase beta chain: JH146_0905.

Reaction sequence 10:
1. L-Glutamate <=> N-Acetyl-L-glutamate. Acetyl-CoA + L-Glutamate <=> CoA + N-Acetyl-L-glutamate (R00259, EC 2.3.1.1). Catalysed by glutamate N-acetyltransferase / amino-acid N-acetyltransferase: JH146_1618.
2. N-Acetyl-L-glutamate <=> N-Acetyl-L-glutamate 5-phosphate. ATP + N-Acetyl-L-glutamate <=> ADP + N-Acetyl-L-glutamate 5-phosphate (R02649, EC 2.7.2.8). Catalysed by acetylglutamate kinase: JH146_0512.
3. N-Acetyl-L-glutamate 5-phosphate <=> N-Acetyl-L-glutamate 5-semialdehyde. N-Acetyl-L-glutamate 5-semialdehyde + Orthophosphate + NADP+ <=> N-Acetyl-L-glutamate 5-phosphate + NADPH + H+ (R03443, EC 1.2.1.38). Catalysed by N-acetyl-gamma-glutamyl-phosphate reductase: JH146_0787.
4. N-Acetyl-L-glutamate 5-semialdehyde <=> N-Acetylornithine. N-Acetylornithine + 2-Oxoglutarate <=> N-Acetyl-L-glutamate 5-semialdehyde + L-Glutamate (R02283, EC 2.6.1.11). Catalysed by acetylornithine/N-succinyldiaminopimelate aminotransferase: JH146_1178.
5. N-Acetylornithine <=> L-Ornithine. N-Acetylornithine + H2O <=> Acetate + L-Ornithine (R00669, EC 3.5.1.16). Catalysed by acetylornithine deacetylase: JH146_0351. Alternatively: N-Acetylornithine + L-Glutamate <=> L-Ornithine + N-Acetyl-L-glutamate (R02282, EC 2.3.1.35). Catalysed by glutamate N-acetyltransferase / amino-acid N-acetyltransferase: JH146_1618.

Reaction sequence 11:
1. L-Glutamine <=> Carbamoyl phosphate. 2 ATP + L-Glutamine + HCO3- + H2O <=> 2 ADP + Orthophosphate + L-Glutamate + Carbamoyl phosphate (R00575, EC 6.3.5.5). Catalysed by carbamoyl-phosphate synthase large subunit: JH146_0080, JH146_0398, JH146_0402; carbamoyl-phosphate synthase small subunit: JH146_0924.
2. Carbamoyl phosphate <=> N-Carbamoyl-L-aspartate. Carbamoyl phosphate + L-Aspartate <=> Orthophosphate + N-Carbamoyl-L-aspartate (R01397, EC 2.1.3.2). Catalysed by aspartate carbamoyltransferase catalytic subunit: JH146_0294; aspartate carbamoyltransferase regulatory subunit: JH146_0334.
3. N-Carbamoyl-L-aspartate <=> (S)-Dihydroorotate. (S)-Dihydroorotate + H2O <=> N-Carbamoyl-L-aspartate (R01993, EC 3.5.2.3). Catalysed by dihydroorotase: JH146_0344.
4. (S)-Dihydroorotate <=> Orotate. (S)-Dihydroorotate + NAD+ <=> Orotate + H+ + NADH (R01869, EC 1.3.1.14). Catalysed by dihydroorotate dehydrogenase electron transfer subunit: JH146_0569; dihydroorotate dehydrogenase (NAD+) catalytic subunit: JH146_1244.
5. Orotate + 5-Phospho-alpha-D-ribose 1-diphosphate <=> Orotidine 5'-phosphate. Orotidine 5'-phosphate + Diphosphate <=> Orotate + 5-Phospho-alpha-D-ribose 1-diphosphate (R01870, EC 2.4.2.10). Catalysed by orotate phosphoribosyltransferase: JH146_0736.
6. Orotidine 5'-phosphate <=> UMP. Orotidine 5'-phosphate <=> UMP + CO2 (R00965, EC 4.1.1.23). Catalysed by orotidine-5'-phosphate decarboxylase: JH146_0173.

Reaction sequence 12:
1. L-Aspartate <=> 4-Phospho-L-aspartate. Reaction R00480 (JH146_0802), as in step 1 of reaction sequence 6.
2. 4-Phospho-L-aspartate <=> L-Aspartate 4-semialdehyde. Reaction R02291 (JH146_1598), as in step 2 of reaction sequence 6.
3. L-Aspartate 4-semialdehyde <=> L-Homoserine. L-Homoserine + NAD+ <=> L-Aspartate 4-semialdehyde + NADH + H+ (R01773, EC 1.1.1.3). Catalysed by homoserine dehydrogenase: JH146_0421. Alternatively: L-Homoserine + NADP+ <=> L-Aspartate 4-semialdehyde + NADPH + H+ (R01775, EC 1.1.1.3). Catalysed by homoserine dehydrogenase: JH146_0421.
4. L-Homoserine <=> O-Phospho-L-homoserine. ATP + L-Homoserine <=> ADP + O-Phospho-L-homoserine (R01771, EC 2.7.1.39). Catalysed by homoserine kinase: JH146_0797.
5. O-Phospho-L-homoserine <=> L-Threonine. O-Phospho-L-homoserine + H2O <=> L-Threonine + Orthophosphate (R01466, EC 4.2.3.1). Catalysed by threonine synthase: JH146_0446.

Reaction sequence 13:
1. 5-Amino-6-(1-D-ribitylamino)uracil <=> 5-Amino-5-(4-hydroxybenzyl)-6-(D-ribitylimino)-5,6-dihydrouracil. 5-Amino-6-(1-D-ribitylamino)uracil + L-Tyrosine + S-Adenosyl-L-methionine <=> 5-Amino-5-(4-hydroxybenzyl)-6-(D-ribitylimino)-5,6-dihydrouracil + Iminoglycine + L-Methionine + 5'-Deoxyadenosine (R12161, EC 2.5.1.147). Catalysed by 5-amino-6-(D-ribitylamino)uracil---L-tyrosine 4-hydroxyphenyl transferase: JH146_0555.
2. 5-Amino-5-(4-hydroxybenzyl)-6-(D-ribitylimino)-5,6-dihydrouracil <=> 7,8-Didemethyl-8-hydroxy-5-deazariboflavin. 5-Amino-5-(4-hydroxybenzyl)-6-(D-ribitylimino)-5,6-dihydrouracil + S-Adenosyl-L-methionine <=> 7,8-Didemethyl-8-hydroxy-5-deazariboflavin + Ammonia + L-Methionine + 5'-Deoxyadenosine (R12162, EC 4.3.1.32). Catalysed by 7,8-didemethyl-8-hydroxy-5-deazariboflavin synthase: JH146_1358.

This pathway is Metabolic pathways - Methanocaldococcus bathoardescens.
KEGG pathway mjh01100
Class: Pathway map
